Cardiolipin Biosynthesis CL(a-13:0/i-13:0/22:0/25:0) (PW448161)

Organism: Mus musculus
Category: Metabolic
Propagated by homology from PW386519

Reactions among these elements:
1. Dihydroxyacetone phosphate + NADH => Glycerol 3-phosphate + NAD; catalyst: Glycerol-3-phosphate dehydrogenase [NAD(+)], cytoplasmic (Gpd1)
2. Anteisotridecanoyl-CoA + Glycerol 3-phosphate => Coenzyme A + LysoPA(a-13:0/0:0); catalyst: Glycerol-3-phosphate acyltransferase
3. LysoPA(a-13:0/0:0) + Isotridecanoyl-CoA => PA(a-13:0/i-13:0) + Coenzyme A; catalyst: 1-Acyl-sn-glycerol-3-phosphate acyltransferase epsilon
4. Cytidine triphosphate + PA(a-13:0/i-13:0) => Pyrophosphate + CDP-DG(a-13:0/i-13:0); catalyst: Phosphatidate cytidylyltransferase 2
5. CDP-DG(a-13:0/i-13:0) + Glycerol 3-phosphate => PGP(a-13:0/i-13:0) + Cytidine monophosphate; catalyst: CDP-diacylglycerol--glycerol-3-phosphate 3-phosphatidyltransferase, mitochondrial

Proteins:
Glycerol-3-phosphate dehydrogenase [NAD(+)], cytoplasmic (Gpd1, P13707); Glycerol-3-phosphate dehydrogenase [NAD(+)], cytoplasmic (Gpd1, Q5DTS5); 1-Acyl-sn-glycerol-3-phosphate acyltransferase epsilon (Agpat5, Q9D1E8); 1-acyl-sn-glycerol-3-phosphate acyltransferase epsilon (Agpat5, Q8CGN6); Phosphatidate cytidylyltransferase 2 (Cds2, Q99L43); Phosphatidate cytidylyltransferase 2 (Cds2, Q6NSU1); CDP-diacylglycerol--glycerol-3-phosphate 3-phosphatidyltransferase, mitochondrial (Pgs1, Q8BHF7); CDP-diacylglycerol--glycerol-3-phosphate 3-phosphatidyltransferase, mitochondrial (Pgs1, Q8R4R7); Phosphatidylglycerophosphatase and protein-tyrosine phosphatase 1 (Ptpmt1, Q66GT5); Phosphatidylglycerophosphatase and protein-tyrosine phosphatase 1 (Ptpmt1, Q9D622); Glycerol-3-phosphate acyltransferase; Cardiolipin synthase

Genes in the diagram:
Gpam, Crls1

Metabolites:
Anteisotridecanoyl-CoA; CDP-DG(22:0/25:0); CDP-DG(a-13:0/i-13:0); Coenzyme A; Cytidine monophosphate; Cytidine triphosphate; Dihydroxyacetone phosphate; Glycerol 3-phosphate; Hydrogen Ion; Isotridecanoyl-CoA; LysoPA(a-13:0/0:0); NAD; NADH; PA(a-13:0/i-13:0); PG(16:0/16:0); PGP(a-13:0/i-13:0); Phosphate; Pyrophosphate; Water

Summary:
Cardiolipin (CL) is an important component of the inner mitochondrial membrane where it constitutes about 20% of the total lipid composition. It is essential for the optimal function of numerous enzymes that are involved in mitochondrial energy metabolism (Wikipedia). Cardiolipin biosynthesis occurs mainly in the mitochondria, but there also exists an alternative synthesis route for CDP-diacylglycerol that takes place in the endoplasmic reticulum. This second route may supplement this pathway. All membrane-localized enzymes are coloured dark green in the image. First, dihydroxyacetone phosphate (or glycerone phosphate) from glycolysis is used by the cytosolic enzyme glycerol-3-phosphate dehydrogenase [NAD(+)] to synthesize sn-glycerol 3-phosphate. Second, the mitochondrial outer membrane enzyme glycerol-3-phosphate acyltransferase esterifies an acyl-group to the sn-1 position of sn-glycerol 3-phosphate to form 1-acyl-sn-glycerol 3-phosphate (lysophosphatidic acid or LPA). Third, the enzyme 1-acyl-sn-glycerol-3-phosphate acyltransferase converts LPA into phosphatidic acid (PA or 1,2-diacyl-sn-glycerol 3-phosphate) by esterifying an acyl-group to the sn-2 position of the glycerol backbone. PA is then transferred to the inner mitochondrial membrane to continue cardiolipin synthesis. Fourth, magnesium-dependent phosphatidate cytidylyltransferase catalyzes the conversion of PA into CDP-diacylglycerol. Fifth, CDP-diacylglycerol--glycerol-3-phosphate 3-phosphatidyltransferase synthesizes phosphatidylglycerophosphate (PGP). Sixth, phosphatidylglycerophosphatase and protein-tyrosine phosphatase dephosphorylates PGP to form phosphatidylglycerol (PG). Last, cardiolipin synthase catalyzes the synthesis of cardiolipin by transferring a phosphatidyl group from a second CDP-diacylglycerol to PG. It requires a divalent metal cation cofactor.